Pathway: Arabinogalactan biosynthesis - Mycobacterium - Sorangium cellulosum So ce56
KEGG pathway scl00572
Organism: Sorangium cellulosum So ce56 (Prokaryotes > Bacteria > Myxococcota > Sorangium)
Projected from a reference pathway through KEGG orthologs, so not all of it need apply to this organism.
Class: Metabolism > Glycan biosynthesis and metabolism

[Reactions]
  Decaprenol phosphate + UDP-N-acetyl-D-glucosamine => GlcNAc-pyrophosphoryldecaprenol. UDP-N-acetyl-D-glucosamine + Decaprenol phosphate <=> UMP + GlcNAc-pyrophosphoryldecaprenol (R12075, EC 2.7.8.35). Catalysed by UDP-GlcNAc:undecaprenyl-phosphate/decaprenyl-phosphate GlcNAc-1-phosphate transferase: sce7324.

[Other genes on the map]
  sce0054: Putative membrane protein [K13687; EC 2.4.2.-]
